Lactobacillus johnsonii pf01 (Tjmoutinho/Lactobacillus), a genome-scale metabolic model of Lactobacillus johnsonii pf01: subsystems with one or two reactions
The model file names no subsystems; reactions are grouped by the subsystem or pathway that their identifiers have in BiGG, VMH, KEGG or MetaCyc, so a group may be only a fragment of its pathway.

- H2O + NAD + trans-2-Methyl-5-isopropylhexa-2,5-dienal ⇌ NADH + 2 H+ + trans-2-Methyl-5-isopropylhexa-2,5-dienoic acid in the cytosol. trans-2-Methyl-5-isopropylhexa-2,5-dienal dehydrogenase (EC 1.2.1.-), encoded by 1037411_._3_._peg_._683.
- H2O + NAD + cis-2-Methyl-5-isopropylhexa-2,5-dienal ⇌ NADH + 2 H+ + cis-2-Methyl-5-isopropylhexa-2,5-dienoic acid in the cytosol. cis-2-Methyl-5-isopropylhexa-2,5-dienal dehydrogenase (EC 1.2.1.-), encoded by 1037411_._3_._peg_._683.
Subsystem: Limonene and pinene degradation

- S-Ribosylhomocysteine → Homocysteine + 4-5-dihydroxy-2-3-pentanedione in the cytosol. S-ribosylhomocysteine lyase (EC 4.4.1.21), encoded by 1037411_._3_._peg_._1273.
Subsystem: S-adenosyl-L-methionine cycle I

- ATP + D-fructose-6-phosphate ⇌ ADP + H+ + D-fructose-1,6-bisphosphate in the cytosol. ATP:D-fructose-6-phosphate 1-phosphotransferase (EC 2.7.1.11), encoded by 1037411_._3_._peg_._764 or (1037411_._3_._peg_._1452 or 1037411_._3_._peg_._1453).
- D-fructose-1,6-bisphosphate ⇌ Glycerone-phosphate + Glyceraldehyde3-phosphate in the cytosol. D-fructose-1,6-bisphosphate D-glyceraldehyde-3-phosphate-lyase (glycerone-phosphate-forming) (EC 4.1.2.13), encoded by 1037411_._3_._peg_._180.
Subsystem: Methane metabolism

- ATP + CoA + Citrate ⇌ ADP + Phosphate + Acetyl-CoA + Oxaloacetate in the cytosol. acetyl-CoA:oxaloacetate C-acetyltransferase [(pro-S)-carboxymethyl-forming, ADP-phosphorylating] (EC 2.3.3.8), encoded by 1037411_._3_._peg_._949.
- L-Malate ⇌ H2O + Fumarate in the cytosol. (S)-malate hydro-lyase (fumarate-forming) (EC 4.2.1.2), encoded by 1037411_._3_._peg_._512.
Subsystem: Citrate cycle (TCA cycle)

- H2O + PPi → 2 Phosphate + H+ in the cytosol. diphosphate phosphohydrolase (EC 3.6.1.1), encoded by 1037411_._3_._peg_._645.
Subsystem: (aminomethyl)phosphonate degradation

- H2O + N-Acetyl-beta-alanine ⇌ Acetate + beta-Alanine in the cytosol. N-Acetyl-beta-alanine amidohydrolase (EC 3.5.1.21), encoded by 1037411_._3_._peg_._1633.
Subsystem: beta-Alanine metabolism

- CTP + Ciliatine ⇌ PPi + H+ + CMPciliatine in the cytosol. CTP:ethanolamine-phosphate cytidylyltransferase (EC 2.7.7.14), encoded by 1037411_._3_._peg_._1088.
Subsystem: Phosphonate and phosphinate metabolism

- D-Mucic acid → H2O + 5-Dehydro-4-deoxy-D-glucarate in the cytosol. galactarate hydro-lyase (5-dehydro-4-deoxy-D-glucarate-forming) (EC 4.2.1.42), encoded by 1037411_._3_._peg_._800.
- Phosphate + H+ + GDP-L-galactose ⇌ GDP + L-Galactose 1-phosphate in the cytosol. rxn07493 (EC 2.7.7.-, 2.7.7.69), encoded by 1037411_._3_._peg_._731.
Subsystem: Ascorbate and aldarate metabolism

- ATP + Acetate ⇌ ADP + Acetylphosphate in the cytosol. ATP:acetate phosphotransferase (EC 2.7.2.1, 2.7.2.15), encoded by 1037411_._3_._peg_._135 or 1037411_._3_._peg_._952.
- Phosphate + Acetyl-CoA ⇌ CoA + Acetylphosphate in the cytosol. acetyl-CoA:phosphate acetyltransferase (EC 2.3.1.8), encoded by 1037411_._3_._peg_._980.
Subsystem: Taurine and hypotaurine metabolism

- H2O + NAD + beta-Alanopine ⇌ NADH + Pyruvate + H+ + beta-Alanine in the cytosol. N-(D-1-carboxyethyl)-beta-alanine:NAD+ oxidoreductase (beta-alanine-forming) (EC 1.5.1.26), encoded by 1037411_._3_._peg_._499.
Subsystem: pyruvate fermentation to opines

- NAD + CoA + Acetaldehyde ⇌ NADH + Acetyl-CoA + H+ in the cytosol. acetaldehyde:NAD+ oxidoreductase (CoA-acetylating) (EC 1.2.1.10), encoded by 1037411_._3_._peg_._1224.
- L-Phenylalanine + H+ → CO2 + Phenethylamine in the cytosol. L-phenylalanine carboxy-lyase (phenylethylamine-forming) (EC 4.1.1.28, 4.1.1.53), encoded by 1037411_._3_._peg_._584.
Subsystem: Phenylalanine metabolism

- 2 Acetyl-CoA ⇌ CoA + Acetoacetyl-CoA in the cytosol. Acetyl-CoA:acetyl-CoA C-acetyltransferase (EC 2.3.1.9), encoded by 1037411_._3_._peg_._1058 or 1037411_._3_._peg_._1058.
- NAD + 1-Alcohol ⇌ NADH + H+ + RCHO in the cytosol. primary_alcohol:NAD+ oxidoreductase (EC 1.1.1.1, 1.1.1.71), encoded by 1037411_._3_._peg_._1224.
Subsystem: Fatty Acid Degradation

- H2O + 2 H+ + Citrulline ⇌ CO2 + NH3 + Ornithine in the cytosol. L-Citrulline N5-carbamoyldihydrolase (EC 3.5.1.20), encoded by 1037411_._3_._peg_._1565 or 1037411_._3_._peg_._505 or 1037411_._3_._peg_._672.
Subsystem: L-proline biosynthesis II (from arginine)

- UDP-N-acetyl-D-mannosamine + Undecaprenyl diphospho N-acetyl-glucosamine ⇌ UDP + N-Acetyl-beta-D-mannosaminyl-1,4-N-acetyl-D- glucosaminyldiphosphoundecaprenol in the cytosol. UDP-N-acetyl-D-mannosamine:N-acetyl-beta-D-glucosaminyldiphosphoundecaprenol beta-1,4-N-acetylmannosaminyltransferase (EC 2.4.1.187), encoded by 1037411_._3_._peg_._1187.
Subsystem: poly(ribitol phosphate) wall teichoic acid biosynthesis I (B. subtilis)

- S-Adenosyl-L-methionine + Cycloartenol ⇌ S-Adenosyl-homocysteine + H+ + 24-Methylenecycloartanol in the cytosol. rxn07312 (EC 2.1.1.41), encoded by 1037411_._3_._peg_._498.
- S-Adenosyl-L-methionine + Zymosterol ⇌ S-Adenosyl-homocysteine + H+ + Fecosterol in the cytosol. S-Adenosyl-L-methionine:zymosterol C-methyltransferase (EC 2.1.1.41), encoded by 1037411_._3_._peg_._498.
Subsystem: Steroid biosynthesis

- 2 Sucrose ⇌ D-Glucose + 1F-beta-D-Fructosylsucrose in the cytosol. sucrose:sucrose 1'-beta-D-fructosyltransferase (EC 2.4.1.99), encoded by 1037411_._3_._peg_._1184.
Subsystem: fructan biosynthesis

- Glycerol [cytosol] ⇌ Glycerol [extracellular]. glycerol transport in/out via diffusion reversible, encoded by 1037411_._3_._peg_._202.
Subsystem: glycerol degradation I

- ATP + Dephospho-CoA ⇌ Adenine + 2'-(5''-triphosphoribosyl)-3'-dephospho-CoA in the cytosol. ATP:3'-dephospho-CoA 5-triphosphoribosyltransferase (EC 2.4.2.52, 2.7.8.25), encoded by 1037411_._3_._peg_._918.
Subsystem: citrate lyase activation

- L-Arginine + Glyceraldehyde3-phosphate ⇌ Phosphate + H+ + L-N2-(2-Carboxyethyl)arginine in the cytosol. rxn03762 (EC 2.5.1.66), encoded by 1037411_._3_._peg_._1751.
Subsystem: Clavulanic acid biosynthesis

- ATP + Riboflavin ⇌ ADP + FMN + H+ in the cytosol. ATP:riboflavin 5'-phosphotransferase (EC 2.7.1.26), encoded by 1037411_._3_._peg_._477 and 1037411_._3_._peg_._477.
- ATP + FMN → PPi + FAD in the cytosol. ATP:FMN adenylyltransferase (EC 2.7.7.2), encoded by 1037411_._3_._peg_._477 and 1037411_._3_._peg_._477.
Subsystem: Riboflavin metabolism

- Sedoheptulose 1,7-bisphosphate ⇌ Glycerone-phosphate + D-Erythrose4-phosphate in the cytosol. Sedoheptulose 1,7-bisphosphate D-glyceraldehyde-3-phosphate-lyase (EC 4.1.2.-, 4.1.2.13), encoded by 1037411_._3_._peg_._180.
- Phosphate + D-fructose-6-phosphate → H2O + Acetylphosphate + D-Erythrose4-phosphate in the cytosol. D-fructose-6-phosphate D-erythrose-4-phosphate-lyase (adding phosphate; acetyl-phosphate-forming) (EC 4.1.2.22), encoded by 1037411_._3_._peg_._285.
Subsystem: Carbon fixation in photosynthetic organisms

- H2O + Acetyl-CoA + Acetoacetyl-CoA → CoA + H+ + HMG-CoA in the cytosol. acetyl-CoA:acetoacetyl-CoA C-acetyltransferase (thioester-hydrolysing, carboxymethyl-forming) (EC 2.3.3.10, 4.1.3.5), encoded by 1037411_._3_._peg_._1056.
Subsystem: Synthesis and degradation of ketone bodies

- CMP + 2 H+ + Plasmenylethanolamine ⇌ CDPethanolamine + 1-Alkenyl-2-acylglycerol in the cytosol. rxn07261 (EC 2.7.8.1), encoded by 1037411_._3_._peg_._880.
- CDPethanolamine + 1-Alkyl-2-acylglycerol ⇌ CMP + 2 H+ + 1-Alkyl-2-acylglycerophosphoethanolamine in the cytosol. CDPethanolamine:1-alkyl-2-acylglycerol ethanolaminephosphotransferase (EC 2.7.8.1), encoded by 1037411_._3_._peg_._880.
Subsystem: Ether lipid metabolism

- UDP-galactose + Undecaprenylphosphate ⇌ UMP + alpha-D-Galactosyl-diphosphoundecaprenol in the cytosol. UDP galactose:undecaprenyl-phosphate galactose phosphotransferase (EC 2.7.8.6), encoded by 1037411_._3_._peg_._826.
Subsystem: succinoglycan biosynthesis

- H2O + NAD + 1-Hydroxy-2-naphthaldehyde ⇌ NADH + 2 H+ + 1-Hydroxy-2-naphthoate in the cytosol. rxn03921 (EC 1.2.1.-), encoded by 1037411_._3_._peg_._683.
- H2O + NAD + o-Formylbenzoic acid ⇌ NADH + 2 H+ + Phthalate in the cytosol. 2-formylbenzoate:NAD+ oxidoreductase (EC 1.2.1.78), encoded by 1037411_._3_._peg_._683.
Subsystem: Polycyclic aromatic hydrocarbon degradation

- 2-Oxo-6-aminocaproate → H2O + H+ + delta1-Piperideine-2-carboxylate in the cytosol. 6-Amino-2-oxohexanoate cyclation, no gene assigned.
Subsystem: Lysine degradation

- NAD + trans-3-Chloro-2-propene-1-ol ⇌ NADH + H+ + 3-Chloroallyl aldehyde in the cytosol. trans-3-Chloro-2-propene-1-ol:NAD+ oxidoreductase (EC 1.1.1.1), encoded by 1037411_._3_._peg_._1224.
- NAD + cis-3-Chloro-2-propene-1-ol ⇌ NADH + H+ + cis-3-Chloroallyl aldehyde in the cytosol. cis-3-Chloro-2-propene-1-ol:NAD+ oxidoreductase (EC 1.1.1.1), encoded by 1037411_._3_._peg_._1224.
Subsystem: Chloroalkane and chloroalkene degradation

- S-Adenosyl-L-methionine + Apigenin ⇌ S-Adenosyl-homocysteine + H+ + Acacetin in the cytosol. S-Adenosyl-L-methionine:5,7,4'-trihydroxyflavone 4'-O-methyltransferase (EC 2.1.1.75), encoded by 1037411_._3_._peg_._458.
Subsystem: Flavone and flavonol biosynthesis

- ACTN ⇌ (S)-Acetoin in the cytosol. (R)-Acetoin racemase (EC 5.1.2.4), encoded by 1037411_._3_._peg_._417.
Subsystem: Butanoate metabolism

- Isopentenyldiphosphate + Farnesyldiphosphate → PPi + H+ + trans,trans,cis-Geranylgeranyl diphosphate in the cytosol. Farnesyl diphosphate:Isopentenyl diphosphate farnesyl cistransferase (EC 2.5.1.-), encoded by 1037411_._3_._peg_._465.
Subsystem: rubber biosynthesis

- H2O + NADP + Nitrite ⇌ NADPH + H+ + Nitrate in the cytosol. nitrite:NADP+ oxidoreductase (EC 1.7.1.2, 1.7.1.3), encoded by 1037411_._3_._peg_._87.
Subsystem: Nitrogen metabolism

- DMAPP + Leachianone G ⇌ PPi + H+ + Sophoraflavanone G in the cytosol. dimethylallyl-diphosphate:leachianone-G 2''-dimethylallyltransferase (EC 2.5.1.71), encoded by 1037411_._3_._peg_._1065.
Subsystem: sophoraflavanone G biosynthesis

- NAD + 6-Phospho-D-gluconate ⇌ NADH + CO2 + D-Ribulose5-phosphate in the cytosol. rxn11040 (EC 1.1.1.343, 1.1.1.44), encoded by 1037411_._3_._peg_._1476.
Subsystem: heterolactic fermentation

- ADP [cytosol] + Phosphate [cytosol] + 4 H+ [extracellular] ⇌ H2O [cytosol] + ATP [cytosol] + 3 H+ [cytosol]. F(1)-ATPase (EC 3.6.3.14, 7.1.2.2), encoded by 1037411_._3_._peg_._910 and 1037411_._3_._peg_._911 and 1037411_._3_._peg_._912 and 1037411_._3_._peg_._913 and 1037411_._3_._peg_._914.
Subsystem: ATP biosynthesis

- L-Alanine ⇌ D-Alanine in the cytosol. alanine racemase (EC 5.1.1.1), encoded by 1037411_._3_._peg_._1803 or 1037411_._3_._peg_._1339.
- ATP + 2 D-Alanine → ADP + Phosphate + H+ + Ala-Ala in the cytosol. D-AlanineD-Alanine ligase (ADP-forming) (EC 6.3.2.4), no gene assigned.
Subsystem: D-Alanine metabolism

- CTP + KDO → PPi + H+ + CMP-KDO in the cytosol. CTP:3-deoxy-D-manno-octulosonate cytidylyltransferase (EC 2.7.7.38), encoded by 1037411_._3_._peg_._466.
Subsystem: Lipopolysaccharide biosynthesis

- D-Lactate + Ubiquinone-8 → Pyruvate + Ubiquinol-8 in the cytosol. D-lactate dehydrogenase (EC 1.1.-.-, 1.1.2.4, 1.1.5.-), encoded by 1037411_._3_._peg_._1556.
Subsystem: superpathway of methylglyoxal degradation

- NADH + H+ + Ubiquinone-8 → NAD + Ubiquinol-8 in the cytosol. dihydronicotinamide adenine dinucleotide-coenzyme Q reductase (EC 1.6.5.2, 1.6.5.3, 1.6.5.9), encoded by 1037411_._3_._peg_._590.
Subsystem: aerobic respiration I (cytochrome c)

- H2O + 2'-Hydroxybiphenyl-2-sulfinate ⇌ Sulfite + 2-Biphenylol in the cytosol. 2'-hydroxybiphenyl-2-sulfinate sulfohydrolase (EC 3.13.1.3), encoded by 1037411_._3_._peg_._1735.
Subsystem: dibenzothiophene desulfurization

- H2O + 3-Ketolactose ⇌ beta-D-Glucose + 3-Keto-beta-D-galactose in the cytosol. 3-Ketolactose galactohydrolase (EC 3.2.1.23), encoded by 1037411_._3_._peg_._231.
Subsystem: lactose degradation II

- Violaxanthin ⇌ Neoxanthin in the cytosol. violaxanthin-neoxanthin isomerase (epoxide-opening) (EC 5.3.99.9), encoded by 1037411_._3_._peg_._1689.
- 9'-cis-Neoxanthin ⇌ 9-cis-Violaxanthin in the cytosol. violaxanthin-neoxanthin isomerase (epoxide-opening) (EC 5.3.99.9), encoded by 1037411_._3_._peg_._1689.
Subsystem: Carotenoid biosynthesis

- (Z)-Phenylacetaldehyde oxime ⇌ H2O + Benzyl cyanide in the cytosol. (Z)-phenylacetaldehyde-oxime hydro-lyase (EC 4.99.1.7), encoded by 1037411_._3_._peg_._1803.
Subsystem: Cyanoamino acid metabolism

- Isopentenyldiphosphate + Geranylgeranyl diphosphate → PPi + H+ + pendp in the cytosol. geranylgeranyl-diphosphate:isopentenyl-diphosphate transtransferase (EC 2.5.1.81), encoded by 1037411_._3_._peg_._53.
Subsystem: ophiobolin F biosynthesis

- NADH + H+ + Chloral hydrate ⇌ H2O + NAD + Trichloroethanol in the cytosol. Trichloroethanol:NAD+ oxidoreductase (EC 1.1.1.1), encoded by 1037411_._3_._peg_._1224.
Subsystem: Metabolism of xenobiotics by cytochrome P450

- CMP-N-acetylneuraminate + GM3 ⇌ CMP + H+ + GD3 in the cytosol. CMP-N-acetylneuraminate:alpha-N-acetylneuraminyl-2,3-beta-D-galactoside alpha-2,8-N-acetylneuraminyltransferase (EC 2.4.99.8), encoded by 1037411_._3_._peg_._405.
- H2O + GM1 ⇌ Galactose + GM2 in the cytosol. D-Galactosyl-N-acetyl-D-galactosaminyl-(N-acetylneuraminyl)-D- galactosyl-D-glucosylceramide galactohydrolase (EC 3.2.1.23), encoded by 1037411_._3_._peg_._231.
Subsystem: Glycosphingolipid biosynthesis - ganglio series

- H+ + 4-Carboxymuconolactone → CO2 + 3-oxoadipate-enol-lactone in the cytosol. 4-Carboxymuconolactone carboxy-lyase (EC 4.1.1.44), encoded by 1037411_._3_._peg_._1220 or 1037411_._3_._peg_._1221.
- H2O + NADP + CO2 + Quinol → NADPH + O2 + 2 H+ + 4-Hydroxybenzoate in the cytosol. 4-hydroxybenzoate,NADPH:oxygen oxidoreductase (1-hydroxylating, decarboxylating) (EC 1.14.13.64), no gene assigned.
Subsystem: Benzoate degradation

- Mandelonitrile + Vicianose ⇌ H2O + (R)-Vicianin in the cytosol. rxn02604 (EC 3.2.1.119), encoded by 1037411_._3_._peg_._1269.
Subsystem: vicianin bioactivation

- NADPH + H+ + N2-Acetyl-L-aminoadipyl-delta-phosphate → NADP + Phosphate + N2-Acetyl-L-aminoadipate semialdehyde in the cytosol. rxn04658 (EC 1.2.1.-), encoded by 1037411_._3_._peg_._683.
Subsystem: L-lysine biosynthesis V

- NAD + Glycerol ⇌ NADH + H+ + D-Glyceraldehyde in the cytosol. Glycerol:NAD+ oxidoreductase (EC 1.1.1.-, 1.1.1.1, 1.1.1.21), encoded by 1037411_._3_._peg_._1224.
Subsystem: Glycerolipid metabolism

- H2O + H+ + 5'-Deoxy-5-fluorocytidine ⇌ NH3 + Doxifluridine in the cytosol. 5'-deoxy-5-fluorocytidine aminohydrolase (EC 3.5.4.5), encoded by 1037411_._3_._peg_._402.
Subsystem: Drug metabolism - other enzymes

- CO2 + 2-Oxobutyrate ⇌ H+ + Methyloxaloacetate in the cytosol. methyloxaloacetate carboxy-lyase (2-oxobutanoate-forming) (EC 4.1.1.3), encoded by 1037411_._3_._peg_._612.
Subsystem: C5-Branched dibasic acid metabolism

- ATP + Sedoheptulose7-phosphate ⇌ ADP + H+ + Sedoheptulose 1,7-bisphosphate in the cytosol. ATP:Sedoheptulose 7-phosphate 1-phosphotransferase (EC 2.7.1.11), encoded by 1037411_._3_._peg_._764 or (1037411_._3_._peg_._1452 or 1037411_._3_._peg_._1453).
Subsystem: sedoheptulose bisphosphate bypass

- H+ + Hydroxypyruvate ⇌ CO2 + Glycolaldehyde in the cytosol. hydroxypyruvate carboxy-lyase (glycolaldehyde-forming) (EC 4.1.1.40), encoded by 1037411_._3_._peg_._1220 or 1037411_._3_._peg_._1221.
Subsystem: Glyoxylate and dicarboxylate metabolism

- NADP + D-glucose-6-phosphate ⇌ NADPH + H+ + 6-phospho-D-glucono-1-5-lactone in the cytosol. D-glucose-6-phosphate:NADP+ 1-oxidoreductase (EC 1.1.1.363, 1.1.1.49), encoded by 1037411_._3_._peg_._117.
Subsystem: pentose phosphate pathway (oxidative branch) I

- ATP + L-Glutamate + Dihydropteroate → ADP + Phosphate + H+ + Dihydrofolate in the cytosol. 7,8-dihydropteroate:L-glutamate ligase (ADP-forming) (EC 6.3.2.12, 6.3.2.17), encoded by 1037411_._3_._peg_._892 and 1037411_._3_._peg_._892.
- ATP + L-Glutamate + Tetrahydrofolate → ADP + Phosphate + H+ + THF-L-glutamate in the cytosol. Tetrahydrofolate:L-glutamate gamma-ligase (ADP-forming) (EC 6.3.2.17), encoded by 1037411_._3_._peg_._892 and 1037411_._3_._peg_._892.
Subsystem: Folate biosynthesis

- D-Arabinonate ⇌ H2O + 2-Dehydro-3-deoxy-D-xylonate in the cytosol. D-Arabinonate hydro-lyase (EC 4.2.1.5), encoded by 1037411_._3_._peg_._1035.
Subsystem: superpathway of pentose and pentitol degradation

- S-Adenosyl-homocysteine + H+ + BET → S-Adenosyl-L-methionine + Dimethylglycine in the cytosol. S-adenosyl-L-methionine:N,N-dimethylglycine N-methyltransferase (EC 2.1.1.-, 2.1.1.157, 2.1.1.161), no gene assigned.
- S-Adenosyl-homocysteine + H+ + Dimethylglycine → S-Adenosyl-L-methionine + Sarcosine in the cytosol. S-adenosyl-L-methionine:sarcosine N-methyltransferase (EC 2.1.1.-, 2.1.1.156, 2.1.1.157), no gene assigned.
Subsystem: glycine betaine biosynthesis IV (from glycine)

- H2O + NAD + L-Isoleucine → NADH + NH3 + H+ + 3MOP in the cytosol. L-Isoleucine:NAD+ oxidoreductase(deaminating) (EC 1.4.1.9), no gene assigned.
Subsystem: Valine, leucine and isoleucine biosynthesis

- ATP + ocdca + ACP → PPi + AMP + 2 H+ + Octadecanoyl-ACP in the cytosol. stearate-[acyl-carrier-protein] ligase (EC 6.2.1.20), no gene assigned.
Subsystem: heptadecane biosynthesis

- NAD + CoA + 4MOP → NADH + CO2 + Isovaleryl-CoA in the cytosol. 4-methyl-2-oxopentanoate:NAD+ oxidoreductase (CoA-mehtylpropanoylating) (EC 1.2.1.25), no gene assigned.
Subsystem: L-leucine degradation I

- NAD + CoA + 3MOP → NADH + CO2 + 2-Methylbutyryl-CoA in the cytosol. (S)-3-methyl-2-oxopentanoate:NAD+ 2-oxidoreductase (CoA-methylbutanoylating) (EC 1.2.1.-, 1.2.1.25), no gene assigned.
Subsystem: L-isoleucine degradation I

- CoA + CO2 + Acetoacetyl-ACP → Acetyl-CoA + Malonyl-acyl-carrierprotein- in the cytosol. FabH (EC 2.3.1.180), no gene assigned.
Subsystem: Fatty acid biosynthesis

- 1-4-Dihydroxy-2-naphthoate + Farnesylfarnesylgeraniol → CO2 + PPi + 2-Demethylmenaquinol 8 in the cytosol. 1,4-dihydroxy-2-naphthoate octaprenyltransferase (EC 2.5.1.74), no gene assigned.
- S-Adenosyl-L-methionine + 2-Demethylmenaquinol 8 → S-Adenosyl-homocysteine + H+ + Menaquinol 8 in the cytosol. S-adenosylmethione:2-demthylmenaquinole methyltransferase (menaquinone 8) (EC 2.1.1.163), no gene assigned.
Subsystem: superpathway of chorismate metabolism

- UDP-N-acetylglucosamine + Undecaprenylphosphate → UMP + Undecaprenyl diphospho N-acetyl-glucosamine in the cytosol. UDP-N-acetyl-D-glucosamine:undecaprenyl-phosphate N-acetyl-D-glucosamine phosphotransferase (EC 2.7.8.33), no gene assigned.
Subsystem: enterobacterial common antigen biosynthesis